A KEGG organism pathway
Organism: Pseudomonas lundensis (Prokaryotes > Bacteria > other Gammaproteobacteria > Pseudomonas) (part 2 of 2)
Genes are placed on KEGG's reference pathway by orthology. The organism may not use every step.

[Further reactions]
Hydrogen sulfide + O-Acetyl-L-serine <=> Acetate + L-Cysteine. O-Acetyl-L-serine + Hydrogen sulfide <=> L-Cysteine + Acetate (R00897, EC 2.5.1.47). Catalysed by cysteine synthase: AA042_17820.
L-Serine <=> 5,10-Methylenetetrahydromethanopterin. L-Serine + 5,6,7,8-Tetrahydromethanopterin <=> 5,10-Methylenetetrahydromethanopterin + Glycine + H2O (R09099, EC 2.1.2.1). Catalysed by glycine hydroxymethyltransferase: glyA.
2-Phospho-D-glycerate <=> 3-Phospho-D-glycerate (R01518, EC 5.4.2.12). Catalysed by 2,3-bisphosphoglycerate-independent phosphoglycerate mutase: AA042_11585.
6-Phospho-D-gluconate <=> 6-Phospho-2-dehydro-D-gluconate. 6-Phospho-D-gluconate + NAD+ <=> 6-Phospho-2-dehydro-D-gluconate + NADH + H+ (R02032, EC 1.1.1.43). Catalysed by phosphogluconate 2-dehydrogenase: AA042_20165.
6-Phospho-D-gluconate <=> 6-Phospho-2-dehydro-D-gluconate. 6-Phospho-D-gluconate + NADP+ <=> 6-Phospho-2-dehydro-D-gluconate + NADPH + H+ (R02034, EC 1.1.1.43). Catalysed by phosphogluconate 2-dehydrogenase: AA042_20165.
alpha-D-Glucose 6-phosphate <=> beta-D-Fructose 6-phosphate (R02740, EC 5.3.1.9). Catalysed by glucose-6-phosphate isomerase: AA042_14075.
Toluate <=> cis-1,2-Dihydroxy-4-methylcyclohexa-3,5-diene-1-carboxylate. Toluate + Oxygen + NADPH + H+ <=> cis-1,2-Dihydroxy-4-methylcyclohexa-3,5-diene-1-carboxylate + NADP+ (R05291, EC 1.14.12.-). Catalysed by benzoate/toluate 1,2-dioxygenase subunit alpha: AA042_19035; benzoate/toluate 1,2-dioxygenase subunit beta: AA042_19040; benzoate/toluate 1,2-dioxygenase reductase component: AA042_19045.
cis-1,2-Dihydroxy-4-methylcyclohexa-3,5-diene-1-carboxylate <=> 4-Methylcatechol. cis-1,2-Dihydroxy-4-methylcyclohexa-3,5-diene-1-carboxylate + NADP+ <=> 4-Methylcatechol + CO2 + NADPH + H+ (R05293, EC 1.3.1.67). Catalysed by dihydroxycyclohexadiene carboxylate dehydrogenase: benD.
Homogentisate <=> 4-Maleylacetoacetate. Homogentisate + Oxygen <=> 4-Maleylacetoacetate (R02519, EC 1.13.11.5). Catalysed by homogentisate 1,2-dioxygenase: AA042_14965.
4-Maleylacetoacetate <=> 4-Fumarylacetoacetate (R03181, EC 5.2.1.2). Catalysed by maleylacetoacetate isomerase: AA042_14975.
4-Hydroxybenzoate <=> Phenol. 4-Hydroxybenzoate <=> Phenol + CO2 (R01238, EC 4.1.1.61). Catalysed by flavin prenyltransferase: AA042_06875.
Formate <=> CO2. Formate + NAD+ <=> H+ + CO2 + NADH (R00519, EC 1.17.1.9). Catalysed by formate dehydrogenase iron-sulfur subunit: AA042_20905; formate dehydrogenase subunit gamma: AA042_20900.
4-Hydroxybenzoate <=> 4-Hydroxybenzoyl-CoA. 4-Hydroxybenzoyl-CoA + H2O <=> 4-Hydroxybenzoate + CoA (R01301, EC 3.1.2.23). Catalysed by 4-hydroxybenzoyl-CoA thioesterase: AA042_17045.
Benzoate <=> (1R,6S)-1,6-Dihydroxycyclohexa-2,4-diene-1-carboxylate. Benzoate + NADPH + H+ + Oxygen <=> (1R,6S)-1,6-Dihydroxycyclohexa-2,4-diene-1-carboxylate + NADP+ (R05622, EC 1.14.12.10). Catalysed by benzoate/toluate 1,2-dioxygenase subunit alpha: AA042_19035; benzoate/toluate 1,2-dioxygenase subunit beta: AA042_19040; benzoate/toluate 1,2-dioxygenase reductase component: AA042_19045.
Formaldehyde <=> Formate. Formaldehyde + NAD+ + H2O <=> Formate + NADH + H+ (R00604, EC 1.2.1.46). Catalysed by glutathione-independent formaldehyde dehydrogenase: AA042_08065.
S-(Hydroxymethyl)glutathione <=> S-Formylglutathione. S-(Hydroxymethyl)glutathione + NAD+ <=> S-Formylglutathione + NADH + H+ (R06983, EC 1.1.1.284). Catalysed by S-(hydroxymethyl)glutathione dehydrogenase / alcohol dehydrogenase: AA042_15910.
S-Formylglutathione <=> Formate. S-Formylglutathione + H2O <=> Formate + Glutathione (R00527, EC 3.1.2.12). Catalysed by S-formylglutathione hydrolase: AA042_15915.
D-Gluconic acid <=> 6-Phospho-D-gluconate. ATP + D-Gluconic acid <=> ADP + 6-Phospho-D-gluconate (R01737, EC 2.7.1.12). Catalysed by gluconokinase: AA042_16390.
D-Gluconic acid <=> 2-Keto-D-gluconic acid. D-Gluconic acid + NADP+ <=> 2-Keto-D-gluconic acid + NADPH + H+ (R01739, EC 1.1.1.215). Catalysed by glyoxylate/hydroxypyruvate/2-ketogluconate reductase: AA042_15040.
2-Keto-D-gluconic acid <=> 6-Phospho-2-dehydro-D-gluconate. ATP + 2-Keto-D-gluconic acid <=> ADP + 6-Phospho-2-dehydro-D-gluconate (R02658, EC 2.7.1.13). Catalysed by dehydrogluconokinase: AA042_20175.
D-Gluconic acid <=> 2-Keto-D-gluconic acid. D-Gluconic acid + FAD <=> 2-Keto-D-gluconic acid + FADH2 (R01741, EC 1.1.99.3). Catalysed by gluconate 2-dehydrogenase alpha chain: AA042_09415; gluconate 2-dehydrogenase gamma chain: AA042_09410.
L-Aspartate 4-semialdehyde <=> (2S,4S)-4-Hydroxy-2,3,4,5-tetrahydrodipicolinate. L-Aspartate 4-semialdehyde + Pyruvate <=> (2S,4S)-4-Hydroxy-2,3,4,5-tetrahydrodipicolinate + H2O (R10147, EC 4.3.3.7). Catalysed by 4-hydroxy-tetrahydrodipicolinate synthase: AA042_02850, AA042_16860.
3-Hydroxypimeloyl-CoA <=> 3-Oxopimeloyl-CoA. 3-Hydroxypimeloyl-CoA + NAD+ <=> 3-Oxopimeloyl-CoA + NADH + H+ (R05305, EC 1.1.1.35). Catalysed by 3-hydroxyacyl-CoA dehydrogenase / enoyl-CoA hydratase / 3-hydroxybutyryl-CoA epimerase / enoyl-CoA isomerase: AA042_02990.
3-Oxopimeloyl-CoA <=> Glutaryl-CoA. 3-Oxopimeloyl-CoA + CoA <=> Glutaryl-CoA + Acetyl-CoA (R05586, EC 2.3.1.16). Catalysed by acetyl-CoA acyltransferase: fadA.
Xanthine <=> Urate. Xanthine + NAD+ + H2O <=> Urate + NADH + H+ (R02103, EC 1.17.1.4). Catalysed by xanthine dehydrogenase small subunit: AA042_01740; xanthine dehydrogenase large subunit: AA042_01745.
5-Hydroxyisourate <=> 5-Hydroxy-2-oxo-4-ureido-2,5-dihydro-1H-imidazole-5-carboxylate. 5-Hydroxyisourate + H2O <=> 5-Hydroxy-2-oxo-4-ureido-2,5-dihydro-1H-imidazole-5-carboxylate (R06601, EC 3.5.2.17). Catalysed by 5-hydroxyisourate hydrolase: AA042_11425, AA042_18535.
(S)-Allantoin <=> Allantoate. (S)-Allantoin + H2O <=> Allantoate (R02425, EC 3.5.2.5). Catalysed by allantoinase: AA042_18530.
Allantoate <=> (S)-Ureidoglycolate + Urea. Allantoate + H2O <=> (S)-Ureidoglycolate + Urea (R02422, EC 3.5.3.4). Catalysed by allantoicase: AA042_18520.
Urea <=> HCO3- + Ammonia. Urea + 2 H2O <=> HCO3- + 2 Ammonia (R13420, EC 3.5.1.5). Catalysed by urease subunit alpha: AA042_12950, AA042_18920; urease subunit beta: AA042_12955, AA042_18925; urease subunit gamma: AA042_12970, AA042_18930.
Ammonia <=> L-Glutamine. ATP + L-Glutamate + Ammonia <=> ADP + Orthophosphate + L-Glutamine (R00253, EC 6.3.1.2). Catalysed by glutamine synthetase: AA042_02755, AA042_09225, AA042_09235, AA042_11635, AA042_16740.
Acrylic acid <=> Propenoyl-CoA. Acetyl-CoA + Acrylic acid <=> Acetate + Propenoyl-CoA (R05509, EC 2.8.3.12). Catalysed by glutaconate CoA-transferase, subunit A: AA042_19070; glutaconate CoA-transferase, subunit B: AA042_19970.
Acrylic acid <=> Acrylamide. Acrylic acid + Ammonia <=> Acrylamide + H2O (R05551, EC 3.5.1.4). Catalysed by amidase: AA042_18845, AA042_19785, AA042_20490.
3'-Phosphoadenylyl sulfate <=> Adenylyl sulfate. 3'-Phosphoadenylyl sulfate + H2O <=> Adenylyl sulfate + Orthophosphate (R00508, EC 3.1.3.7). Catalysed by 3'(2'), 5'-bisphosphate nucleotidase: AA042_11340.
Hydrogen sulfide <=> Polysulfide. n Hydrogen sulfide + n Quinone <=> Polysulfide + n Hydroquinone (R10152, EC 1.8.5.4). Catalysed by sulfide:quinone oxidoreductase: AA042_13395.
Methanethiol <=> Dimethyl sulfide. S-Adenosyl-L-methionine + Methanethiol <=> S-Adenosyl-L-homocysteine + Dimethyl sulfide (R11546, EC 2.1.1.334). Catalysed by methanethiol S-methyltransferase: AA042_16410.
Thiosulfate <=> Sulfite. Thiosulfate + Cyanide ion <=> Sulfite + Thiocyanate (R01931, EC 2.8.1.1). Catalysed by thiosulfate/3-mercaptopyruvate sulfurtransferase: AA042_08940, AA042_12580; thiosulfate sulfurtransferase: AA042_07775; thiosulfate sulfurtransferase: AA042_03355.
Carbamoyl phosphate <=> Ammonia + CO2. ATP + Ammonia + HCO3- <=> ADP + Carbamoyl phosphate + H2O (R00150, EC 2.7.2.2). Catalysed by carbamate kinase: AA042_16180.
D-Glucose 1-phosphate <=> UDP-glucose. UTP + D-Glucose 1-phosphate <=> Diphosphate + UDP-glucose (R00289, EC 2.7.7.9). Catalysed by UTP--glucose-1-phosphate uridylyltransferase: AA042_20820.
UDP-glucose <=> UDP-glucuronate. UDP-glucose + H2O + 2 NAD+ <=> UDP-glucuronate + 2 NADH + 2 H+ (R00286, EC 1.1.1.22). Catalysed by UDPglucose 6-dehydrogenase: AA042_19865.
O-Phospho-L-serine <=> L-Serine. O-Phospho-L-serine + H2O <=> L-Serine + Orthophosphate (R00582, EC 3.1.3.3). Catalysed by phosphoserine phosphatase: AA042_12570.
(R)-Lactate <=> Pyruvate. (R)-Lactate + NAD+ <=> Pyruvate + NADH + H+ (R00704, EC 1.1.1.28). Catalysed by D-lactate dehydrogenase: AA042_04040.
Ethanol <=> Acetaldehyde. Ethanol + NADP+ <=> Acetaldehyde + NADPH + H+ (R00746, EC 1.1.1.2). Catalysed by alcohol dehydrogenase (NADP+): AA042_03425.
Ethanol <=> Acetaldehyde. Ethanol + NAD+ <=> Acetaldehyde + NADH + H+ (R00754, EC 1.1.1.1). Catalysed by S-(hydroxymethyl)glutathione dehydrogenase / alcohol dehydrogenase: AA042_15910; alcohol dehydrogenase: AA042_16880.
D-Fructose 1-phosphate <=> Glycerone phosphate. D-Fructose 1-phosphate <=> Glycerone phosphate + D-Glyceraldehyde (R02568, EC 4.1.2.13). Catalysed by fructose-bisphosphate aldolase, class II: AA042_08345.
beta-D-Glucose <=> D-Glucono-1,5-lactone. beta-D-Glucose + NAD+ <=> D-Glucono-1,5-lactone + NADH + H+ (R01520, EC 1.1.1.47). Catalysed by glucose 1-dehydrogenase: AA042_19325.
beta-D-Glucose <=> D-Glucono-1,5-lactone. beta-D-Glucose + NADP+ <=> D-Glucono-1,5-lactone + NADPH + H+ (R01521, EC 1.1.1.47). Catalysed by glucose 1-dehydrogenase: AA042_19325.
beta-D-Glucose <=> beta-D-Glucose 6-phosphate. ATP + beta-D-Glucose <=> ADP + beta-D-Glucose 6-phosphate (R01600, EC 2.7.1.2). Catalysed by glucokinase: AA042_16245.
alpha-D-Glucose <=> alpha-D-Glucose 6-phosphate. ATP + alpha-D-Glucose <=> ADP + alpha-D-Glucose 6-phosphate (R01786, EC 2.7.1.2). Catalysed by glucokinase: AA042_16245.
D-Glucose 1-phosphate <=> alpha-D-Glucose 6-phosphate (R00959, EC 5.4.2.2). Catalysed by phosphoglucomutase: AA042_20940; phosphomannomutase / phosphoglucomutase: AA042_09825.
Butanal <=> Butanoyl-CoA. Butanal + CoA + NAD+ <=> Butanoyl-CoA + NADH + H+ (R01172, EC 1.2.1.10, 1.2.1.87). Catalysed by acetaldehyde/propanal dehydrogenase: AA042_19760.
Butanoyl-CoA <=> Crotonoyl-CoA. Butanoyl-CoA + FAD <=> FADH2 + Crotonoyl-CoA (R01175, EC 1.3.8.1). Catalysed by butyryl-CoA dehydrogenase: AA042_00275.
myo-Inositol <=> 2,4,6/3,5-Pentahydroxycyclohexanone. myo-Inositol + NAD+ <=> 2,4,6/3,5-Pentahydroxycyclohexanone + NADH + H+ (R01183, EC 1.1.1.18). Catalysed by myo-inositol 2-dehydrogenase / D-chiro-inositol 1-dehydrogenase: AA042_00600.
2,4,6/3,5-Pentahydroxycyclohexanone <=> 3D-3,5/4-Trihydroxycyclohexane-1,2-dione. 2,4,6/3,5-Pentahydroxycyclohexanone <=> 3D-3,5/4-Trihydroxycyclohexane-1,2-dione + H2O (R02782, EC 4.2.1.44). Catalysed by inosose dehydratase: AA042_00620.
5-Deoxy-D-glucuronate <=> 2-Deoxy-5-keto-D-gluconic acid (R08503, EC 5.3.1.30). Catalysed by 5-deoxy-glucuronate isomerase: AA042_00615.
2-Deoxy-5-keto-D-gluconic acid <=> 2-Deoxy-5-keto-D-gluconic acid 6-phosphate. 2-Deoxy-5-keto-D-gluconic acid + ATP <=> 2-Deoxy-5-keto-D-gluconic acid 6-phosphate + ADP (R05661, EC 2.7.1.92). Catalysed by 5-dehydro-2-deoxygluconokinase: AA042_00625.
(25S)-3-Oxocholest-4-en-26-oyl-CoA <=> 3-Oxocholest-4,24-dien-26-oyl-CoA. (25S)-3-Oxocholest-4-en-26-oyl-CoA + Acceptor <=> 3-Oxocholest-4,24-dien-26-oyl-CoA + Reduced acceptor (R13463, EC 1.3.99.-). Catalysed by 3-oxocholest-4-en-26-oyl-CoA dehydrogenase alpha subunit: AA042_20420; 3-oxocholest-4-en-26-oyl-CoA dehydrogenase beta subunit: AA042_20405.
Pyridoxamine <=> Pyridoxal. Pyridoxamine + H2O + Oxygen <=> Pyridoxal + Ammonia + Hydrogen peroxide (R01710, EC 1.4.3.5). Catalysed by pyridoxamine 5'-phosphate oxidase: AA042_04680.
Pyridoxine <=> Pyridoxal. Pyridoxine + Oxygen <=> Pyridoxal + Hydrogen peroxide (R01711, EC 1.4.3.5). Catalysed by pyridoxamine 5'-phosphate oxidase: AA042_04680.
L-Homoserine <=> O-Phospho-L-homoserine. ATP + L-Homoserine <=> ADP + O-Phospho-L-homoserine (R01771, EC 2.7.1.39). Catalysed by homoserine kinase type II: AA042_09565.
O-Phospho-L-homoserine <=> L-Threonine. O-Phospho-L-homoserine + H2O <=> L-Threonine + Orthophosphate (R01466, EC 4.2.3.1). Catalysed by threonine synthase: AA042_15525.
L-Threonine <=> Glycine. L-Threonine <=> Glycine + Acetaldehyde (R00751, EC 4.1.2.48). Catalysed by threonine aldolase: AA042_08100, AA042_16545.
L-Homoserine <=> L-Aspartate 4-semialdehyde. L-Homoserine + NAD+ <=> L-Aspartate 4-semialdehyde + NADH + H+ (R01773, EC 1.1.1.3). Catalysed by homoserine dehydrogenase: AA042_15520.
L-Homoserine <=> L-Aspartate 4-semialdehyde. L-Homoserine + NADP+ <=> L-Aspartate 4-semialdehyde + NADPH + H+ (R01775, EC 1.1.1.3). Catalysed by homoserine dehydrogenase: AA042_15520.
L-Homoserine <=> O-Succinyl-L-homoserine. Succinyl-CoA + L-Homoserine <=> CoA + O-Succinyl-L-homoserine (R01777, EC 2.3.1.46). Catalysed by homoserine O-acetyltransferase/O-succinyltransferase: AA042_08805.
Androstenedione <=> Androsta-1,4-diene-3,17-dione. Androstenedione + Acceptor <=> Androsta-1,4-diene-3,17-dione + Reduced acceptor (R09884, EC 1.3.99.4). Catalysed by 3-oxosteroid 1-dehydrogenase: AA042_20370.
Androsta-1,4-diene-3,17-dione <=> 9alpha-Hydroxyandrosta-1,4-diene-3,17-dione. Androsta-1,4-diene-3,17-dione + 2 Reduced ferredoxin + 2 H+ + Oxygen <=> 9alpha-Hydroxyandrosta-1,4-diene-3,17-dione + 2 Oxidized ferredoxin + H2O (R09860, EC 1.14.15.30). Catalysed by 3-ketosteroid 9alpha-monooxygenase subunit A: AA042_00420; 3-ketosteroid 9alpha-monooxygenase subunit B: AA042_20380.
3-Hydroxy-9,10-secoandrosta-1,3,5(10)-triene-9,17-dione <=> 3,4-Dihydroxy-9,10-secoandrosta-1,3,5(10)-triene-9,17-dione. 3-Hydroxy-9,10-secoandrosta-1,3,5(10)-triene-9,17-dione + Reduced FMN + Oxygen <=> 3,4-Dihydroxy-9,10-secoandrosta-1,3,5(10)-triene-9,17-dione + FMN + H2O (R09819, EC 1.14.14.12). Catalysed by 3-hydroxy-9,10-secoandrosta-1,3,5(10)-triene-9,17-dione monooxygenase: AA042_20365.
3,4-Dihydroxy-9,10-secoandrosta-1,3,5(10)-triene-9,17-dione <=> 3-Hydroxy-5,9,17-trioxo-4,5:9,10-disecoandrosta-1(10),2-dien-4-oate. 3,4-Dihydroxy-9,10-secoandrosta-1,3,5(10)-triene-9,17-dione + Oxygen <=> 3-Hydroxy-5,9,17-trioxo-4,5:9,10-disecoandrosta-1(10),2-dien-4-oate (R04597, EC 1.13.11.25). Catalysed by 3,4-dihydroxy-9,10-secoandrosta-1,3,5(10)-triene-9,17-dione 4,5-dioxygenase: AA042_19960.
Links 3-Hydroxy-5,9,17-trioxo-4,5:9,10-disecoandrosta-1(10),2-dien-4-oate and 3-[(3aS,4S,7aS)-7a-Methyl-1,5-dioxo-octahydro-1H-inden-4-yl]propanoate. 3-Hydroxy-5,9,17-trioxo-4,5:9,10-disecoandrosta-1(10),2-dien-4-oate + H2O <=> 3-[(3aS,4S,7aS)-7a-Methyl-1,5-dioxo-octahydro-1H-inden-4-yl]propanoate + (2Z,4Z)-2-Hydroxyhexa-2,4-dienoate (R09883, EC 3.7.1.17). Catalysed by 4,5:9,10-diseco-3-hydroxy-5,9,17-trioxoandrosta-1(10),2-diene-4-oate hydrolase: AA042_19905.
3-[(3aS,4S,7aS)-7a-Methyl-1,5-dioxo-octahydro-1H-inden-4-yl]propanoate <=> 3-[(3aS,4S,7aS)-7a-Methyl-1,5-dioxo-octahydro-1H-inden-4-yl]propanoyl-CoA. ATP + 3-[(3aS,4S,7aS)-7a-Methyl-1,5-dioxo-octahydro-1H-inden-4-yl]propanoate + CoA <=> AMP + Diphosphate + 3-[(3aS,4S,7aS)-7a-Methyl-1,5-dioxo-octahydro-1H-inden-4-yl]propanoyl-CoA (R10769, EC 6.2.1.41). Catalysed by HIP---CoA ligase: AA042_20385.
2,4-Diketo-3-deoxy-L-fuconate <=> (S)-Lactate. 2,4-Diketo-3-deoxy-L-fuconate + H2O <=> (S)-Lactate + Pyruvate (R10691, EC 3.7.1.26). Catalysed by 2,4-didehydro-3-deoxy-L-rhamnonate hydrolase: AA042_16695.
N-Succinyl-LL-2,6-diaminoheptanedioate <=> LL-2,6-Diaminoheptanedioate. N-Succinyl-LL-2,6-diaminoheptanedioate + H2O <=> Succinate + LL-2,6-Diaminoheptanedioate (R02734, EC 3.5.1.18). Catalysed by succinyl-diaminopimelate desuccinylase: AA042_15735.
LL-2,6-Diaminoheptanedioate <=> meso-2,6-Diaminoheptanedioate (R02735, EC 5.1.1.7). Catalysed by diaminopimelate epimerase: AA042_10080.
meso-2,6-Diaminoheptanedioate <=> L-Lysine. meso-2,6-Diaminoheptanedioate <=> L-Lysine + CO2 (R00451, EC 4.1.1.20). Catalysed by diaminopimelate decarboxylase: AA042_10085.
L-Fuculose 1-phosphate <=> (S)-Lactaldehyde + Glycerone phosphate. L-Fuculose 1-phosphate <=> Glycerone phosphate + (S)-Lactaldehyde (R02262, EC 4.1.2.17). Catalysed by L-fuculose-phosphate aldolase: AA042_16865.
2-Carboxy-2,5-dihydro-5-oxofuran-2-acetate <=> 2-Oxo-2,3-dihydrofuran-5-acetate. 2-Carboxy-2,5-dihydro-5-oxofuran-2-acetate <=> 2-Oxo-2,3-dihydrofuran-5-acetate + CO2 (R03470, EC 4.1.1.44). Catalysed by 4-carboxymuconolactone decarboxylase: AA042_14595.
3-Hydroxy-3-(4-methylpent-3-en-1-yl)glutaryl-CoA <=> 7-Methyl-3-oxo-6-octenoyl-CoA. 3-Hydroxy-3-(4-methylpent-3-en-1-yl)glutaryl-CoA <=> 7-Methyl-3-oxo-6-octenoyl-CoA + Acetate (R08090, EC 4.1.3.4). Catalysed by hydroxymethylglutaryl-CoA lyase: AA042_17380.
7-Methyl-3-oxo-6-octenoyl-CoA <=> 5-Methylhex-4-enoyl-CoA + Acetyl-CoA. 7-Methyl-3-oxo-6-octenoyl-CoA + CoA <=> 5-Methylhex-4-enoyl-CoA + Acetyl-CoA (R08091, EC 2.3.1.16). Catalysed by acetyl-CoA acyltransferase: fadA.
(2E)-5-Methylhexa-2,4-dienoyl-CoA <=> 3-Hydroxy-5-methylhex-4-enoyl-CoA. (2E)-5-Methylhexa-2,4-dienoyl-CoA + H2O <=> 3-Hydroxy-5-methylhex-4-enoyl-CoA (R08093, EC 4.2.1.17). Catalysed by enoyl-CoA hydratase: AA042_00270; 3-hydroxyacyl-CoA dehydrogenase / enoyl-CoA hydratase / 3-hydroxybutyryl-CoA epimerase / enoyl-CoA isomerase: AA042_02990.
3-Hydroxy-5-methylhex-4-enoyl-CoA <=> 5-Methyl-3-oxo-4-hexenoyl-CoA. 3-Hydroxy-5-methylhex-4-enoyl-CoA + NAD+ <=> 5-Methyl-3-oxo-4-hexenoyl-CoA + NADH + H+ (R08094, EC 1.1.1.35). Catalysed by 3-hydroxyacyl-CoA dehydrogenase / enoyl-CoA hydratase / 3-hydroxybutyryl-CoA epimerase / enoyl-CoA isomerase: AA042_02990.
5-Methyl-3-oxo-4-hexenoyl-CoA <=> 3-Methylcrotonyl-CoA. 5-Methyl-3-oxo-4-hexenoyl-CoA + CoA <=> 3-Methylcrotonyl-CoA + Acetyl-CoA (R08095, EC 2.3.1.16). Catalysed by acetyl-CoA acyltransferase: fadA.
O-Phospho-L-serine <=> 3-Phosphonooxypyruvate. O-Phospho-L-serine + 2-Oxoglutarate <=> 3-Phosphonooxypyruvate + L-Glutamate (R04173, EC 2.6.1.52). Catalysed by phosphoserine aminotransferase: AA042_01930.
2,3,4,5-Tetrahydrodipicolinate <=> (2S,4S)-4-Hydroxy-2,3,4,5-tetrahydrodipicolinate. 2,3,4,5-Tetrahydrodipicolinate + NAD+ + H2O <=> (2S,4S)-4-Hydroxy-2,3,4,5-tetrahydrodipicolinate + NADH + H+ (R04198, EC 1.17.1.8). Catalysed by 4-hydroxy-tetrahydrodipicolinate reductase: AA042_13945.
2,3,4,5-Tetrahydrodipicolinate <=> (2S,4S)-4-Hydroxy-2,3,4,5-tetrahydrodipicolinate. 2,3,4,5-Tetrahydrodipicolinate + NADP+ + H2O <=> (2S,4S)-4-Hydroxy-2,3,4,5-tetrahydrodipicolinate + NADPH + H+ (R04199, EC 1.17.1.8). Catalysed by 4-hydroxy-tetrahydrodipicolinate reductase: AA042_13945.
3-Chloro-cis,cis-muconate <=> Protoanemonin. 3-Chloro-cis,cis-muconate <=> Protoanemonin + Hydrochloric acid + CO2 (R05390, EC 5.5.1.1). Catalysed by muconate cycloisomerase: AA042_19055.
2,3,4,5-Tetrahydrodipicolinate <=> N-Succinyl-2-L-amino-6-oxoheptanedioate. Succinyl-CoA + 2,3,4,5-Tetrahydrodipicolinate + H2O <=> CoA + N-Succinyl-2-L-amino-6-oxoheptanedioate (R04365, EC 2.3.1.117). Catalysed by 2,3,4,5-tetrahydropyridine-2,6-dicarboxylate N-succinyltransferase: AA042_15760.
N-Succinyl-LL-2,6-diaminoheptanedioate <=> N-Succinyl-2-L-amino-6-oxoheptanedioate. N-Succinyl-LL-2,6-diaminoheptanedioate + 2-Oxoglutarate <=> N-Succinyl-2-L-amino-6-oxoheptanedioate + L-Glutamate (R04475, EC 2.6.1.17). Catalysed by acetylornithine/N-succinyldiaminopimelate aminotransferase: AA042_07895; N-succinyldiaminopimelate aminotransferase: AA042_15775.
4-Methylmuconolactone <=> 3-Methyl-cis,cis-hexadienedioate (R05300, EC 5.5.1.1). Catalysed by muconate cycloisomerase: AA042_19055.
trans-3-Chloro-2-propene-1-ol <=> trans-3-Chloroallyl aldehyde. trans-3-Chloro-2-propene-1-ol + NAD+ <=> trans-3-Chloroallyl aldehyde + NADH + H+ (R05233, EC 1.1.1.1). Catalysed by S-(hydroxymethyl)glutathione dehydrogenase / alcohol dehydrogenase: AA042_15910; alcohol dehydrogenase: AA042_16880.
cis-3-Chloro-2-propene-1-ol <=> cis-3-Chloroallyl aldehyde. cis-3-Chloro-2-propene-1-ol + NAD+ <=> cis-3-Chloroallyl aldehyde + NADH + H+ (R05234, EC 1.1.1.1). Catalysed by S-(hydroxymethyl)glutathione dehydrogenase / alcohol dehydrogenase: AA042_15910; alcohol dehydrogenase: AA042_16880.
Benzoylacetyl-CoA <=> Benzoyl-CoA. Benzoylacetyl-CoA + CoA <=> Benzoyl-CoA + Acetyl-CoA (R05506, EC 2.3.1.16). Catalysed by acetyl-CoA acyltransferase: fadA.
4-Chlorocatechol <=> 3-Chloro-cis,cis-muconate. 4-Chlorocatechol + Oxygen <=> 3-Chloro-cis,cis-muconate (R04258, EC 1.13.11.1). Catalysed by catechol 1,2-dioxygenase: AA042_19065.
Trimethylamine N-oxide <=> Trimethylamine. Trimethylamine + NADPH + H+ + Oxygen <=> Trimethylamine N-oxide + NADP+ + H2O (R05623, EC 1.14.13.148). Catalysed by trimethylamine monooxygenase: AA042_19100.
1-Hydroxymethylnaphthalene <=> 1-Naphthaldehyde. 1-Hydroxymethylnaphthalene + NAD+ <=> 1-Naphthaldehyde + NADH + H+ (R06917, EC 1.1.1.1). Catalysed by S-(hydroxymethyl)glutathione dehydrogenase / alcohol dehydrogenase: AA042_15910; alcohol dehydrogenase: AA042_16880.
(2-Naphthyl)methanol <=> 2-Naphthaldehyde. (2-Naphthyl)methanol + NAD+ <=> 2-Naphthaldehyde + NADH + H+ (R06927, EC 1.1.1.1). Catalysed by S-(hydroxymethyl)glutathione dehydrogenase / alcohol dehydrogenase: AA042_15910; alcohol dehydrogenase: AA042_16880.
2-Phenylacetamide <=> Phenylacetic acid. 2-Phenylacetamide + H2O <=> Phenylacetic acid + Ammonia (R02540, EC 3.5.1.4). Catalysed by amidase: AA042_18845, AA042_19785, AA042_20490.
Benzamide <=> Benzoate. Benzamide + H2O <=> Benzoate + Ammonia (R05590, EC 3.5.1.4). Catalysed by amidase: AA042_18845, AA042_19785, AA042_20490.
Trinitrotoluene <=> 4-Hydroxylamino-2,6-dinitrotoluene. Trinitrotoluene + 2 NADPH + 2 H+ <=> 4-Hydroxylamino-2,6-dinitrotoluene + 2 NADP+ + H2O (R08014, EC 1.-.-.-). Catalysed by N-ethylmaleimide reductase: AA042_19930.
Trinitrotoluene <=> 4-Hydroxylamino-2,6-dinitrotoluene. Trinitrotoluene + 2 NADH + 2 H+ <=> 4-Hydroxylamino-2,6-dinitrotoluene + 2 NAD+ + H2O (R08017, EC 1.-.-.-). Catalysed by N-ethylmaleimide reductase: AA042_19930.
Trinitrotoluene <=> 2-Hydroxylamino-4,6-dinitrotoluene. Trinitrotoluene + 2 NADH + 2 H+ <=> 2-Hydroxylamino-4,6-dinitrotoluene + 2 NAD+ + H2O (R08042, EC 1.-.-.-). Catalysed by N-ethylmaleimide reductase: AA042_19930.
2-Fluorobenzoate <=> 2-Fluorocyclohexadiene-cis,cis-1,2-diol-1-carboxylate. 2-Fluorobenzoate + NADH + H+ + Oxygen <=> 2-Fluorocyclohexadiene-cis,cis-1,2-diol-1-carboxylate + NAD+ (R08100, EC 1.14.12.10). Catalysed by benzoate/toluate 1,2-dioxygenase subunit alpha: AA042_19035; benzoate/toluate 1,2-dioxygenase subunit beta: AA042_19040; benzoate/toluate 1,2-dioxygenase reductase component: AA042_19045.
2-Fluorobenzoate <=> 6-Fluorocyclohexadiene-cis,cis-1,2-diol-1-carboxylate. 2-Fluorobenzoate + NADH + H+ + Oxygen <=> 6-Fluorocyclohexadiene-cis,cis-1,2-diol-1-carboxylate + NAD+ (R08101, EC 1.14.12.10). Catalysed by benzoate/toluate 1,2-dioxygenase subunit alpha: AA042_19035; benzoate/toluate 1,2-dioxygenase subunit beta: AA042_19040; benzoate/toluate 1,2-dioxygenase reductase component: AA042_19045.
3-Fluorocatechol <=> 2-Fluoro-cis,cis-muconate. 3-Fluorocatechol + Oxygen <=> 2-Fluoro-cis,cis-muconate (R08114, EC 1.13.11.1). Catalysed by catechol 1,2-dioxygenase: AA042_19065.
4-Fluorocatechol <=> 3-Fluoro-cis,cis-muconate. 4-Fluorocatechol + Oxygen <=> 3-Fluoro-cis,cis-muconate (R08115, EC 1.13.11.1). Catalysed by catechol 1,2-dioxygenase: AA042_19065.
3-Fluoro-cis,cis-muconate <=> 4-Fluoromuconolactone (R08116, EC 5.5.1.1). Catalysed by muconate cycloisomerase: AA042_19055.
3-Fluorobenzoate <=> 3-Fluorocyclohexadiene-cis,cis-1,2-diol-1-carboxylate. 3-Fluorobenzoate + NADH + Oxygen + H+ <=> 3-Fluorocyclohexadiene-cis,cis-1,2-diol-1-carboxylate + NAD+ (R08108, EC 1.14.12.10). Catalysed by benzoate/toluate 1,2-dioxygenase subunit alpha: AA042_19035; benzoate/toluate 1,2-dioxygenase subunit beta: AA042_19040; benzoate/toluate 1,2-dioxygenase reductase component: AA042_19045.
3-Fluorocyclohexadiene-cis,cis-1,2-diol-1-carboxylate <=> 3-Fluorocatechol. 3-Fluorocyclohexadiene-cis,cis-1,2-diol-1-carboxylate + NAD+ <=> 3-Fluorocatechol + NADH + CO2 + H+ (R08111, EC 1.3.1.25). Catalysed by dihydroxycyclohexadiene carboxylate dehydrogenase: benD.
3-Fluorobenzoate <=> 5-Fluorocyclohexadiene-cis,cis-1,2-diol-1-carboxylate. 3-Fluorobenzoate + NADH + H+ + Oxygen <=> 5-Fluorocyclohexadiene-cis,cis-1,2-diol-1-carboxylate + NAD+ (R08109, EC 1.14.12.10). Catalysed by benzoate/toluate 1,2-dioxygenase subunit alpha: AA042_19035; benzoate/toluate 1,2-dioxygenase subunit beta: AA042_19040; benzoate/toluate 1,2-dioxygenase reductase component: AA042_19045.
5-Fluorocyclohexadiene-cis,cis-1,2-diol-1-carboxylate <=> 4-Fluorocatechol. 5-Fluorocyclohexadiene-cis,cis-1,2-diol-1-carboxylate + NAD+ <=> 4-Fluorocatechol + NADH + CO2 + H+ (R08112, EC 1.3.1.25). Catalysed by dihydroxycyclohexadiene carboxylate dehydrogenase: benD.
4-Fluorobenzoate <=> 4-Fluorocyclohexadiene-cis,cis-1,2-diol-1-carboxylate. 4-Fluorobenzoate + NADH + H+ + Oxygen <=> 4-Fluorocyclohexadiene-cis,cis-1,2-diol-1-carboxylate + NAD+ (R08110, EC 1.14.12.10). Catalysed by benzoate/toluate 1,2-dioxygenase subunit alpha: AA042_19035; benzoate/toluate 1,2-dioxygenase subunit beta: AA042_19040; benzoate/toluate 1,2-dioxygenase reductase component: AA042_19045.
4-Fluorocyclohexadiene-cis,cis-1,2-diol-1-carboxylate <=> 4-Fluorocatechol. 4-Fluorocyclohexadiene-cis,cis-1,2-diol-1-carboxylate + NAD+ <=> 4-Fluorocatechol + NADH + CO2 + H+ (R08113, EC 1.3.1.25). Catalysed by dihydroxycyclohexadiene carboxylate dehydrogenase: benD.
L-Fucono-1,5-lactone <=> L-Fuconate. L-Fucono-1,5-lactone + H2O <=> L-Fuconate (R10689, EC 3.1.1.120). Catalysed by L-fucono-1,5-lactonase: AA042_16685.
L-Fuconate <=> 2-Dehydro-3-deoxy-L-fuconate. L-Fuconate <=> 2-Dehydro-3-deoxy-L-fuconate + H2O (R03688, EC 4.2.1.68). Catalysed by L-fuconate dehydratase: AA042_16690.
2-Dehydro-3-deoxy-L-fuconate <=> 2,4-Diketo-3-deoxy-L-fuconate. 2-Dehydro-3-deoxy-L-fuconate + NAD+ <=> 2,4-Diketo-3-deoxy-L-fuconate + NADH + H+ (R10690, EC 1.1.1.434). Catalysed by 2-dehydro-3-deoxy-L-fuconate 4-dehydrogenase: AA042_16700.
Tetrachlorocatechol <=> Tetrachloro-cis,cis-muconate. Tetrachlorocatechol + Oxygen <=> Tetrachloro-cis,cis-muconate (R09134, EC 1.13.11.1). Catalysed by catechol 1,2-dioxygenase: AA042_19065.
1D-chiro-Inositol <=> 1-Keto-D-chiro-inositol. 1D-chiro-Inositol + NAD+ <=> 1-Keto-D-chiro-inositol + NADH + H+ (R09951, EC 1.1.1.369). Catalysed by myo-inositol 2-dehydrogenase / D-chiro-inositol 1-dehydrogenase: AA042_00600.
5alpha-Androstane-3,17-dione <=> Androstenedione. 5alpha-Androstane-3,17-dione + Acceptor <=> Androstenedione + Reduced acceptor (R01834, EC 1.3.99.5). Catalysed by 3-oxo-5alpha-steroid 4-dehydrogenase: AA042_20375.
Methanesulfonic acid <=> Sulfite. Methanesulfonic acid + Reduced FMN + Oxygen <=> FMN + Sulfite + H2O + Formaldehyde (R10206, EC 1.14.14.34, 1.14.14.5). Catalysed by FMN reductase: AA042_09335; alkanesulfonate monooxygenase: AA042_09325.
beta-L-Fucopyranose <=> L-Fucono-1,5-lactone. beta-L-Fucopyranose + NADP+ <=> L-Fucono-1,5-lactone + NADPH + H+ (R13105, EC 1.1.1.435). Catalysed by L-fucose dehydrogenase: AA042_16680.
3,24-Dioxocholest-4-en-26-oyl-CoA <=> 3-Oxochol-4-en-24-oyl-CoA. 3,24-Dioxocholest-4-en-26-oyl-CoA + CoA <=> 3-Oxochol-4-en-24-oyl-CoA + Propanoyl-CoA (R13467, EC 2.3.1.16). Catalysed by acetyl-CoA acyltransferase: fadA.
3,22-Dioxochol-4-en-24-oyl-CoA <=> 3-Oxopregnene-20-carboxyl-CoA. 3,22-Dioxochol-4-en-24-oyl-CoA + CoA <=> 3-Oxopregnene-20-carboxyl-CoA + Acetyl-CoA (R13471, EC 2.3.1.16). Catalysed by acetyl-CoA acyltransferase: fadA.
3-Oxo-4,17-pregnadiene-20-carboxyl-CoA <=> 17-Hydroxy-3-oxo-4-pregnene-20-carboxyl-CoA. 3-Oxo-4,17-pregnadiene-20-carboxyl-CoA + H2O <=> 17-Hydroxy-3-oxo-4-pregnene-20-carboxyl-CoA (R13473, EC 4.2.1.-). Catalysed by 3-oxo-4,17-pregnadiene-20-carboxyl-CoA hydratase alpha subunit: AA042_20400; 3-oxo-4,17-pregnadiene-20-carboxyl-CoA hydratase beta subunit: AA042_20410.
17-Hydroxy-3-oxo-4-pregnene-20-carboxyl-CoA <=> Androstenedione. 17-Hydroxy-3-oxo-4-pregnene-20-carboxyl-CoA <=> Androstenedione + Propanoyl-CoA (R13474, EC 4.1.3.-). Catalysed by 17-hydroxy-3-oxo-4-pregnene-20-carboxyl-CoA lyase: AA042_20415.
3-[(3aS,4S,5R,7aS)-5-Hydroxy-7a-methyl-1-oxooctahydro-1H-inden-4-yl]-3-oxopropanoyl-CoA <=> (3aS,4S,5R,7aS)-5-Hydroxy-7a-methyl-1-oxooctahydro-1H-indene-4-carboxyl-CoA + Acetyl-CoA. 3-[(3aS,4S,5R,7aS)-5-Hydroxy-7a-methyl-1-oxooctahydro-1H-inden-4-yl]-3-oxopropanoyl-CoA + CoA <=> (3aS,4S,5R,7aS)-5-Hydroxy-7a-methyl-1-oxooctahydro-1H-indene-4-carboxyl-CoA + Acetyl-CoA (R13479, EC 2.3.1.16). Catalysed by acetyl-CoA acyltransferase: fadA.
9-Carboxy-6-methyl-3,7-dioxononanoyl-CoA <=> 7-Carboxy-4-methyl-5-oxoheptanoyl-CoA. 9-Carboxy-6-methyl-3,7-dioxononanoyl-CoA + CoA <=> 7-Carboxy-4-methyl-5-oxoheptanoyl-CoA + Acetyl-CoA (R13483, EC 2.3.1.16). Catalysed by acetyl-CoA acyltransferase: fadA.

[Other genes on the map]
AA042_05325: ferredoxin, 2Fe-2S type, ISC system [K04755]
AA042_00525: 5OH-HIP-CoA dehydrogenase [K28221; EC 1.3.99.-]

The pathway described above: Microbial metabolism in diverse environments - Pseudomonas lundensis
KEGG pathway plq01120

[Modules complete in this genome]
Pentose phosphate pathway (Pentose phosphate cycle) (M00004)
Pentose phosphate pathway, oxidative phase, glucose-6P => ribulose-5P (M00006)
Pentose phosphate pathway, non-oxidative phase, fructose-6P => ribose-5P (M00007)
Assimilatory sulfate reduction, sulfate => H2S (M00176)
Benzoate degradation, benzoate => catechol / methylbenzoate => methylcatechol (M00551)
Catechol ortho-cleavage, catechol => 3-oxoadipate (M00568)
Lysine degradation, bacteria, L-lysine => glutarate => succinate/acetyl-CoA (M00957)
Methylcitrate cycle (M00982)
